HEPARAN SULFATE DEGRADATION in an organism or community that the file does not name
Subsystem of reduced_model_S23 (LewisLabUCSD/iCHO3K), a genome-scale metabolic model of an organism or community that the file does not name. It holds 27 reactions and 8 genes.

- h2o + heparan sulfate proteoglycan → protein-linked serine residue (glycosaminoglycan attachment site) + heparan sulfate, free chain in the lysosome. heparan sulfate proteoglycan protease, lysosome (endosome), no gene assigned.
- h2o + heparan sulfate, free chain ⇌ H+ + sulfate + heparan sulfate, degradation product 1 in the lysosome. N-acetylglucosamine-6-sulfatase, lysosomal, encoded by Gns.
- h2o + heparan sulfate, degradation product 1 → H+ + sulfate + heparan sulfate, degradation product 2 in the lysosome. heparan-N-sulfatase, lysosomal, encoded by Sgsh.
- acetyl-coa [cytosol] + heparan sulfate, degradation product 2 [lysosome] → CoA [cytosol] + H+ [lysosome] + heparan sulfate, degradation product 3 [lysosome]. heparan-glucosaminide N-acetyltransferase, lysosomal, encoded by Hgsnat.
- h2o + heparan sulfate, degradation product 3 → n-acetyl-d-glucosamine + heparan sulfate, degradation product 4 in the lysosome. alpha-N-acetylglucosaminidase, lysosomal, encoded by Naglu.
- h2o + heparan sulfate, degradation product 4 → l-iduronate + heparan sulfate, degradation product 5 in the lysosome. alpha-L-iduronidase, lysosomal, encoded by Idua.
- h2o + heparan sulfate, degradation product 5 ⇌ H+ + sulfate + heparan sulfate, degradation product 6 in the lysosome. N-acetylglucosamine-6-sulfatase, lysosomal, encoded by Gns.
- h2o + heparan sulfate, degradation product 6 → H+ + sulfate + heparan sulfate, degradation product 7 in the lysosome. heparan-N-sulfatase, lysosomal, encoded by Sgsh.
- acetyl-coa [cytosol] + heparan sulfate, degradation product 7 [lysosome] → CoA [cytosol] + H+ [lysosome] + heparan sulfate, degradation product 8 [lysosome]. heparan-glucosaminide N-acetyltransferase, lysosomal, encoded by Hgsnat.
- h2o + heparan sulfate, degradation product 8 → n-acetyl-d-glucosamine + heparan sulfate, degradation product 9 in the lysosome. alpha-N-acetylglucosaminidase, lysosomal, encoded by Naglu.
- h2o + heparan sulfate, degradation product 9 → d-glucuronate + heparan sulfate, degradation product 10 in the lysosome. beta-glucuronidase, lysosomal, encoded by Hpse or Gusb.
- h2o + heparan sulfate, degradation product 10 ⇌ H+ + sulfate + heparan sulfate, degradation product 11 in the lysosome. N-acetylglucosamine-3-sulfatase, lysosomal, no gene assigned.
- h2o + heparan sulfate, degradation product 11 ⇌ H+ + sulfate + heparan sulfate, degradation product 12 in the lysosome. N-acetylglucosamine-6-sulfatase, lysosomal, encoded by Gns.
- h2o + heparan sulfate, degradation product 12 → H+ + sulfate + heparan sulfate, degradation product 13 in the lysosome. heparan-N-sulfatase, lysosomal, encoded by Sgsh.
- acetyl-coa [cytosol] + heparan sulfate, degradation product 13 [lysosome] → CoA [cytosol] + H+ [lysosome] + heparan sulfate, degradation product 14 [lysosome]. heparan-glucosaminide N-acetyltransferase, lysosomal, encoded by Hgsnat.
- h2o + heparan sulfate, degradation product 14 → n-acetyl-d-glucosamine + heparan sulfate, degradation product 15 in the lysosome. alpha-N-acetylglucosaminidase, lysosomal, encoded by Naglu.
- h2o + heparan sulfate, degradation product 15 → H+ + sulfate + heparan sulfate, degradation product 16 in the lysosome. iduronate-2-sulfatase, lysosomal, encoded by Ids.
- h2o + heparan sulfate, degradation product 16 → l-iduronate + heparan sulfate, degradation product 17 in the lysosome. alpha-L-iduronidase, lysosomal, encoded by Idua.
- h2o + heparan sulfate, degradation product 17 ⇌ H+ + sulfate + heparan sulfate, degradation product 18 in the lysosome. N-acetylglucosamine-3-sulfatase, lysosomal, no gene assigned.
- h2o + heparan sulfate, degradation product 18 → H+ + sulfate + heparan sulfate, degradation product 19 in the lysosome. heparan-N-sulfatase, lysosomal, encoded by Sgsh.
- acetyl-coa [cytosol] + heparan sulfate, degradation product 19 [lysosome] → CoA [cytosol] + H+ [lysosome] + heparan sulfate, degradation product 20 [lysosome]. heparan-glucosaminide N-acetyltransferase, lysosomal, encoded by Hgsnat.
- h2o + heparan sulfate, degradation product 20 → n-acetyl-d-glucosamine + heparan sulfate, degradation product 21 in the lysosome. alpha-N-acetylglucosaminidase, lysosomal, encoded by Naglu.
- h2o + heparan sulfate, degradation product 21 → H+ + sulfate + heparan sulfate, degradation product 22 in the lysosome. iduronate-2-sulfatase, lysosomal, encoded by Ids.
- h2o + heparan sulfate, degradation product 22 → l-iduronate + heparan sulfate, degradation product 23 in the lysosome. alpha-L-iduronidase, lysosomal, encoded by Idua.
- h2o + heparan sulfate, degradation product 23 ⇌ H+ + sulfate + heparan sulfate, degradation product 24 in the lysosome. N-acetylglucosamine-3-sulfatase, lysosomal, no gene assigned.
- h2o + heparan sulfate, degradation product 24 → n-acetyl-d-glucosamine + heparan sulfate, degradation product 25 in the lysosome. alpha-N-acetylglucosaminidase, lysosomal, encoded by Naglu.
- 3 h2o + heparan sulfate, degradation product 25 → 2 d-galactose + d-glucuronate + aldehydo-d-xylose in the lysosome. degradation of proteoglycan linkage region, lysosomal, no gene assigned.